Lipopolysaccharide biosynthesis in Fusobacterium varium (metagenomic species pangenome msp_0289)
Subsystem of Gut microbiome atlas model msp_0289, a genome-scale metabolic model of Fusobacterium varium (metagenomic species pangenome msp_0289). It holds 16 reactions.
The model file names no subsystems; reactions are grouped by the subsystem or pathway that their identifiers have in BiGG, VMH, KEGG or MetaCyc, so a group may be only a fragment of its pathway.

- H2O + Phosphoenolpyruvate + D-Arabinose5-phosphate -> Phosphate + H+ + 3-Deoxy-D-manno-octulosonate8-phosphate in the cytosol. 2-Dehydro-3-deoxy-D-octonate-8-phosphate (EC 2.5.1.55, 4.1.2.16), no gene assigned.
- H2O + 3-Deoxy-D-manno-octulosonate8-phosphate -> Phosphate + H+ + KDO in the cytosol. 3-Deoxy-D-manno-octulosonate-8-phosphate 8-phosphohydrolase (EC 3.1.3.45), no gene assigned.
- CTP + KDO -> PPi + CMP-KDO in the cytosol. CTP:3-deoxy-D-manno-octulosonate cytidylyltransferase (EC 2.7.7.38), no gene assigned.
- CMP-KDO + Lipid IV(A) <-> CMP + KDO-lipid IV(A) in the cytosol. 3-deoxy-D-manno-octulosonic acid transferase (EC 2.-.-.-), no gene assigned.
- CMP-KDO + KDO-lipid IV(A) <-> CMP + kdo2-lipid iva in the cytosol. 3-deoxy-D-manno-octulosonic acid transferase (EC 2.-.-.-), no gene assigned.
- kdo2-lipid iva + Dodecanoyl-ACP -> Lauroyl-KDO2-lipid IV(A) + ACP in the cytosol. Endotoxin Synthesis (lauroyl transferase) (EC 2.3.1.-), no gene assigned.
- Sedoheptulose7-phosphate <-> D-Glycero-D-manno-heptose7-phosphate in the cytosol. sedoheptulose 7-phosphate isomerase (EC 5.-.-.-), no gene assigned.
- ATP + D-Glycero-D-manno-heptose7-phosphate -> ADP + D-Glycero-D-manno-heptose1-7-bisphosphate in the cytosol. D-glycero-D-manno-heptose 7-phosphate kinase (EC 2.7.-.-, 2.7.1.-), no gene assigned.
- H2O + D-Glycero-D-manno-heptose1-7-bisphosphate -> Phosphate + H+ + D-Glycero-D-manno-heptose1-phosphate in the cytosol. D-glycero-D-manno-heptose 1,7-bisphosphate phosphatase (EC 3.1.-.-), no gene assigned.
- ATP + D-Glycero-D-manno-heptose1-phosphate <-> PPi + ADP-D-glycero-D-manno-heptose in the cytosol. D-glycero-D-manno-hepose 1-phosphate adenyltransferase (EC 2.7.-.-, 2.7.7.-), no gene assigned.
- ADP-D-glycero-D-manno-heptose <-> ADP-L-glycero-D-manno-heptose in the cytosol. ADP-D-glycero-D-manno-heptose 6-epimerase (EC 5.1.3.20), no gene assigned.
- UDP-N-acetylglucosamine + HMA -> UDP-3-O-(beta-hydroxymyristoyl)-N-acetylglucosamine + ACP in the cytosol. (R)-3-Hydroxytetradecanoly-[acyl-carrier-protein]:UDP-N-acetyl- (EC 2.3.1.129), no gene assigned.
- H2O + UDP-3-O-(beta-hydroxymyristoyl)-N-acetylglucosamine -> Acetate + UDP-3-O-(beta-hydroxymyristoyl)-D-glucosamine in the cytosol. UDP-3-O-acetylglucosamine deacetylase (EC 3.5.1.-), no gene assigned.
- UDP-3-O-(beta-hydroxymyristoyl)-D-glucosamine + HMA -> H+ + UDP-2,3-bis(3-hydroxytetradecanoyl)glucosamine + ACP in the cytosol. UDP-3-O-(3-hydroxymyristoyl)glucosamine acyltransferase (EC 2.3.1.-), no gene assigned.
- UDP-2,3-bis(3-hydroxytetradecanoyl)glucosamine + Lipid X <-> UDP + Lipid A disaccharide in the cytosol. UDP-2,3-bis(3-hydroxytetradecanoyl)-beta-D-glucosamine:2,3-bis-(3- (EC 2.4.1.182), no gene assigned.
- ATP + Lipid A disaccharide -> ADP + Lipid IV(A) in the cytosol. ATP:2,3,2',3'-tetrakis(3-hydroxytetradecanoyl)-D-glucosaminyl-beta- (EC 2.7.1.130), no gene assigned.